Gut microbiome atlas model msp_0648: Reactions with no subsystem (part 3 of 3)
Organism: Holdemanella biformis (metagenomic species pangenome msp_0648)
454 reactions.

reaction | equation | compartment | EC | gene rule | PMID
rxn08668: Glycerophosphodiester phosphodiesterase (Glycerophosphoserine) | H2O + Glycerophosphoserine → L-Serine + Glycerol-3-phosphate | cytosol | 3.1.4.46 | - | -
rxn10111: Phosphatidylserine syntase (Ecoli) | L-Serine + CDP-diacylglycerol → CMP + phosphatidylserine (Ecoli) | cytosol | 2.7.8.8 | - | -
rxn08803: Lysophospholipase L1 (2-acylglycerophosphoethanolamine, n-C12:0) (periplasm) | H2O + 1-Acyl-sn-glycero-3-phosphoethanolamine dodecanoyl → H+ + Glycerophosphoethanolamine + ddca | cytosol | 3.1.1.5 | - | -
rxn08804: Lysophospholipase L1 (2-acylglycerophosphoethanolamine, n-C14:0) (periplasm) | H2O + 1-Acyl-sn-glycero-3-phosphoethanolamine tetradecanoyl → H+ + Glycerophosphoethanolamine + Myristic acid | cytosol | 3.1.1.5 | - | -
rxn08805: Lysophospholipase L1 (2-acylglycerophosphoethanolamine, n-C14:1) (periplasm) | H2O + 1-Acyl-sn-glycero-3-phosphoethanolamine tetradec-7-enoyl → H+ + Glycerophosphoethanolamine + tetradecenoate | cytosol | 3.1.1.5 | - | -
rxn08806: Lysophospholipase L1 (2-acylglycerophosphoethanolamine, n-C16:0) (periplasm) | H2O + 1-Acyl-sn-glycero-3-phosphoethanolamine hexadecanoyl → H+ + Palmitate + Glycerophosphoethanolamine | cytosol | 3.1.1.5 | - | -
rxn08807: Lysophospholipase L1 (2-acylglycerophosphoethanolamine, n-C16:1) (periplasm) | H2O + 1-Acyl-sn-glycero-3-phosphoethanolamine hexadec-9-enoyl → H+ + Glycerophosphoethanolamine + hexadecenoate | cytosol | 3.1.1.5 | - | -
rxn08808: Lysophospholipase L1 (2-acylglycerophosphoethanolamine, n-C18:0) (periplasm) | H2O + H+ + L-2-Lysophosphatidylethanolamine → Glycerophosphoethanolamine + ocdca | cytosol | 3.1.1.5 | - | -
rxn08809: Lysophospholipase L1 (2-acylglycerophosphoethanolamine, n-C18:1) (periplasm) | H2O + L-2-Lysophosphatidylethanolamine → H+ + Glycerophosphoethanolamine + octadecenoate | cytosol | 3.1.1.5 | - | -
rxn08810: Lysophospholipase L1 (2-acylglycerophosphoglycerol, n-C12:0) (periplasm) | H2O + 1-Acyl-sn-glycero-3-phosphoglycerol dodecanoyl → H+ + ddca + Glycerophosphoglycerol | cytosol | 3.1.1.5 | - | -
rxn08669: Glycerophosphodiester phosphodiesterase (Glycerophosphoglycerol) | H2O + Glycerophosphoglycerol → Glycerol-3-phosphate + Glycerol | cytosol | 3.1.4.46 | - | -
rxn08811: Lysophospholipase L1 (2-acylglycerophosphoglycerol, n-C14:0) (periplasm) | H2O + 1-Acyl-sn-glycero-3-phosphoglycerol tetradecanoyl → H+ + Glycerophosphoglycerol + Myristic acid | cytosol | 3.1.1.5 | - | -
rxn08812: Lysophospholipase L1 (2-acylglycerophosphoglycerol, n-C14:1) (periplasm) | H2O + 1-Acyl-sn-glycero-3-phosphoglycerol tetradec-7-enoyl → H+ + Glycerophosphoglycerol + tetradecenoate | cytosol | 3.1.1.5 | - | -
rxn08813: Lysophospholipase L1 (2-acylglycerophosphoglycerol, n-C16:0) (periplasm) | H2O + 1-Acyl-sn-glycero-3-phosphoglycerol hexadecanoyl → H+ + Palmitate + Glycerophosphoglycerol | cytosol | 3.1.1.5 | - | -
rxn08814: Lysophospholipase L1 (2-acylglycerophosphoglycerol, n-C16:1) (periplasm) | H2O + 1-Acyl-sn-glycero-3-phosphoglycerol hexadec-9-enoyl → H+ + Glycerophosphoglycerol + hexadecenoate | cytosol | 3.1.1.5 | - | -
rxn08815: Lysophospholipase L1 (2-acylglycerophosphoglycerol, n-C18:0) (periplasm) | H2O + 1-Acyl-sn-glycero-3-phosphoglycerol octadecanoyl → H+ + ocdca + Glycerophosphoglycerol | cytosol | 3.1.1.5 | - | -
rxn08816: Lysophospholipase L1 (2-acylglycerophosphoglycerol, n-C18:1) (periplasm) | H2O + 1-Acyl-sn-glycero-3-phosphoglycerol octadec-11-enoyl → H+ + Glycerophosphoglycerol + octadecenoate | cytosol | 3.1.1.5 | - | -
rxn08817: Lysophospholipase L2 (2-acylglycerophosphotidate, n-C12:0) | H2O + 2-dodecanoyl-sn-glycerol 3-phosphate → H+ + Glycerol-3-phosphate + ddca | cytosol | 3.1.1.5 | - | -
rxn08818: Lysophospholipase L2 (2-acylglycerophosphotidate, n-C14:0) | H2O + 2-tetradecanoyl-sn-glycerol 3-phosphate → H+ + Glycerol-3-phosphate + Myristic acid | cytosol | 3.1.1.5 | - | -
rxn08819: Lysophospholipase L2 (2-acylglycerophosphotidate, n-C14:1) | H2O + 2-tetradec-7-enoyl-sn-glycerol 3-phosphate → H+ + Glycerol-3-phosphate + tetradecenoate | cytosol | 3.1.1.5 | - | -
rxn08820: Lysophospholipase L2 (2-acylglycerophosphotidate, n-C16:0) | H2O + 2-hexadecanoyl-sn-glycerol 3-phosphate → H+ + Glycerol-3-phosphate + Palmitate | cytosol | 3.1.1.5 | - | -
rxn08821: Lysophospholipase L2 (2-acylglycerophosphotidate, n-C16:1) | H2O + 2-hexadec-9-enoyl-sn-glycerol 3-phosphate → H+ + Glycerol-3-phosphate + hexadecenoate | cytosol | 3.1.1.5 | - | -
rxn08822: Lysophospholipase L2 (2-acylglycerophosphotidate, n-C18:0) | H2O + 2-octadecanoyl-sn-glycerol 3-phosphate → H+ + Glycerol-3-phosphate + ocdca | cytosol | 3.1.1.5 | - | -
rxn08823: Lysophospholipase L2 (2-acylglycerophosphotidate, n-C18:1) | H2O + 2-octadec-11-enoyl-sn-glycerol 3-phosphate → H+ + Glycerol-3-phosphate + octadecenoate | cytosol | 3.1.1.5 | - | -
rxn08838: Lysophospholipase L2 (2-acylglycerophosphoethanolamine, n-C12:0) | H2O + 2-Acyl-sn-glycero-3-phosphoethanolamine dodecanoyl → H+ + Glycerophosphoethanolamine + ddca | cytosol | 3.1.1.5 | - | -
rxn08839: Lysophospholipase L2 (2-acylglycerophosphoethanolamine, n-C14:0) | H2O + 2-Acyl-sn-glycero-3-phosphoethanolamine tetradecanoyl → H+ + Glycerophosphoethanolamine + Myristic acid | cytosol | 3.1.1.5 | - | -
rxn08840: Lysophospholipase L2 (2-acylglycerophosphoethanolamine, n-C14:1) | H2O + 2-Acyl-sn-glycero-3-phosphoethanolamine tetradec-7-enoyl → H+ + Glycerophosphoethanolamine + tetradecenoate | cytosol | 3.1.1.5 | - | -
rxn08841: Lysophospholipase L2 (2-acylglycerophosphoethanolamine, n-C16:0) | H2O + 2-Acyl-sn-glycero-3-phosphoethanolamine (n-C16:0) → H+ + Palmitate + Glycerophosphoethanolamine | cytosol | 3.1.1.5 | - | -
rxn08842: Lysophospholipase L2 (2-acylglycerophosphoethanolamine, n-C16:1) | H2O + 2-Acyl-sn-glycero-3-phosphoethanolamine hexadec-9-enoyl → H+ + Glycerophosphoethanolamine + hexadecenoate | cytosol | 3.1.1.5 | - | -
rxn08843: Lysophospholipase L2 (2-acylglycerophosphoethanolamine, n-C18:0) | H2O + 2-Acyl-sn-glycero-3-phosphoethanolamine (n-C18:0) → H+ + Glycerophosphoethanolamine + ocdca | cytosol | 3.1.1.5 | - | -
rxn08844: Lysophospholipase L2 (2-acylglycerophosphoethanolamine, n-C18:1) | H2O + 2-Acyl-sn-glycero-3-phosphoethanolamine octadec-11-enoyl → H+ + Glycerophosphoethanolamine + octadecenoate | cytosol | 3.1.1.5 | - | -
rxn08845: Lysophospholipase L2 (2-acylglycerophosphoglycerol, n-C12:0) | H2O + 2-Acyl-sn-glycero-3-phosphoglycerol dodecanoyl → H+ + ddca + Glycerophosphoglycerol | cytosol | 3.1.1.5 | - | -
rxn08846: Lysophospholipase L2 (2-acylglycerophosphoglycerol, n-C14:0) | H2O + 2-Acyl-sn-glycero-3-phosphoglycerol tetradecanoyl → H+ + Glycerophosphoglycerol + Myristic acid | cytosol | 3.1.1.5 | - | -
rxn08847: Lysophospholipase L2 (2-acylglycerophosphoglycerol, n-C14:1) | H2O + 2-Acyl-sn-glycero-3-phosphoglycerol tetradec-7-enoyl → H+ + Glycerophosphoglycerol + tetradecenoate | cytosol | 3.1.1.5 | - | -
rxn08848: Lysophospholipase L2 (2-acylglycerophosphoglycerol, n-C16:0) | H2O + 2-Acyl-sn-glycero-3-phosphoglycerol hexadecanoyl → H+ + Palmitate + Glycerophosphoglycerol | cytosol | 3.1.1.5 | - | -
rxn08849: Lysophospholipase L2 (2-acylglycerophosphoglycerol, n-C16:1) | H2O + 2-Acyl-sn-glycero-3-phosphoglycerol hexadec-9-enoyl → H+ + Glycerophosphoglycerol + hexadecenoate | cytosol | 3.1.1.5 | - | -
rxn08850: Lysophospholipase L2 (2-acylglycerophosphoglycerol, n-C18:0) | H2O + 2-Acyl-sn-glycero-3-phosphoglycerol octadecanoyl → H+ + ocdca + Glycerophosphoglycerol | cytosol | 3.1.1.5 | - | -
rxn08851: Lysophospholipase L2 (2-acylglycerophosphoglycerol, n-C18:1) | H2O + 2-Acyl-sn-glycero-3-phosphoglycerol octadec-11-enoyl → H+ + Glycerophosphoglycerol + octadecenoate | cytosol | 3.1.1.5 | - | -
rxn08857: Lysyl-tRNA synthetase | ATP + L-Lysine + H+ + tRNA(Lys) → PPi + AMP + L-Lysine-tRNA (Lys) | cytosol | 6.1.1.6 | - | -
rxn08926: murein L,D-carboxypeptidase (murein5px4p) (periplasm) | H2O + two disacharide linked murein units, pentapeptide crosslinked tetrapeptide (A2pm->D-ala) (middle of chain) ⇌ Ala-Ala + two disacharide linked murein units, tripeptide crosslinked tetrapeptide (A2pm->D-ala) (middle of chain) | cytosol | 3.4.17.13 | - | -
rxn08928: murein L,D-carboxypeptidase (murein5p5p) (periplasm) | H2O + two linked disacharide pentapeptide murein units (uncrosslinked, middle of chain) ⇌ Ala-Ala + two linked disacharide pentapeptide and tripeptide murein units (uncrosslinked, middle of chain) | cytosol | 3.4.17.13 | - | -
rxn08930: murein L,D-carboxypeptidase (murein5px3p) (periplasm) | H2O + two disacharide linked murein units, pentapeptide corsslinked tripeptide (A2pm->A2pm) (middle of chain) ⇌ Ala-Ala + two disacharide linked murein units, tripeptide crosslinked tripeptide (A2pm->A2pm) (middle of chain) | cytosol | 3.4.17.13 | - | -
rxn09010: 5'-nucleotidase (dIMP) | H2O + dIMP → Phosphate + H+ + Deoxyinosine | cytosol | 3.1.3.5 | - | -
rxn09176: polyphosphate kinase | ATP + Phosphate + H+ ⇌ ADP + PPi | cytosol | 2.7.4.1 | - | -
rxn09341: UDP-N-acetyl-D-glucosamine pyrophosphohydrolase (periplasm) | H2O + UDP-N-acetylglucosamine → UMP + N-Acetyl-D-glucosamine1-phosphate | cytosol | 3.6.1.45 | - | -
rxn09348: UDPgalactose pyrophosphohydrolase | H2O + UDP-galactose → UMP + D-Galactose 1-phosphate | cytosol | 3.6.1.45 | - | -
rxn09355: UDP-D-glucuronate pyrophosphohydrolase (periplasm) | H2O + UDPglucuronate → UMP + D-Glucuronate 1-phosphate | cytosol | 3.6.1.45 | - | -
rxn09399: 1,4-alpha-glucan branching enzyme | Amylose ⇌ Glycogen | cytosol | 2.4.1.18 | - | -
rxn05740: cpd00155 phosphorylase | Phosphate + H+ + Glycogen ⇌ Glucose-1-phosphate + glycogen(n-1) | cytosol | 2.4.1.1 | - | -
rxn10363: glycogen phosphorylase | Phosphate + H+ + branching glycogen ⇌ Glucose-1-phosphate + glycogen(n-1)branch | cytosol | 2.4.1.1 | - | -
rxn08615: glycogen synthase (ADPGlc) | ADPglucose + glycogen(n-1) ⇌ ADP + Glycogen | cytosol | 2.4.1.21 | - | -
rxn08605: 1,4-alpha-glucan branching enzyme (glycogen -> bglycogen) | Glycogen ⇌ branching glycogen | cytosol | 2.4.1.18 | - | -
rxn09398: glycogen synthase (UDPGlc) | UDP-glucose + glycogen(n-1) ⇌ UDP + Glycogen | cytosol | 2.4.1.11 | - | -
rxn09445: fatty-acid--CoA ligase (n-C26:0), peroxisomal | ATP + CoA + H+ + hexacosanoate → PPi + AMP + Hexacosanoyl-CoA | cytosol | 6.2.1.3 | - | -
rxn09446: fatty-acid--CoA ligase (n-C24:0), peroxisomal | ATP + CoA + H+ + tetracosanoate → PPi + AMP + Lignoceroyl-CoA | cytosol | 6.2.1.3 | - | -
rxn09447: fatty-acid--CoA ligase (octadecynoate) | ATP + CoA + H+ + octadecynoate → PPi + AMP + Octadecynoyl-CoA | cytosol | 6.2.1.3 | - | -
rxn09473: 3-hydroxyacyl-CoA dehydratase (3-hydroxyhexacosyl-CoA), peroxisomal | H2O + trans-Hexacos-2-enoyl-CoA ⇌ (S)-3-Hydroxyhexacosyl-CoA | cytosol | 4.2.1.17 | - | -
rxn09523: NADH dehydrogenase, mitochondrial | NADH + H+ + Ubiquinone-6 → NAD + Ubiquinol-6 | cytosol | 1.6.99.3 | - | -
rxn09531: biotin synthase | S + Dethiobiotin → 2 H+ + BIOT | cytosol | 2.8.1.6 | - | -
rxn09564: ATP adenylyltransferase | GDP + GTP ⇌ Phosphate + H+ + GppppG | cytosol | 2.7.7.53 | - | -
rxn09565: ATP adenylyltransferase | Phosphate + H+ + P1-(5'-adenosyl),P4-(5'-guanosyl) tetraphosphate → ADP + GTP | cytosol | 2.7.7.53 | - | -
rxn09888: cytosine 5-methyltransferase | S-Adenosyl-L-methionine + Cytosine → S-Adenosyl-homocysteine + H+ + 5-Methylcytosine | cytosol | 2.1.1.37 | - | -
rxn09952: alpha-amylase | Starch ⇌ Dextrin | cytosol | 3.2.1.1 | - | -
rxn09988: alpha-N-arabinofuranosidase | 2 H2O + Arabinan ⇌ 3 L-Arabinose | cytosol | 3.2.1.55 | - | -
rxn09992: Salicin 6-phosphate glucohydrolase | H2O + Salicin-6P → D-glucose-6-phosphate + Saligenin | cytosol | 3.2.1.86 | - | -
rxn09995: xylan 1,4-beta-xylosidase | H2O + 1,4-beta-D-Xylan ⇌ Xylose | cytosol | 3.2.1.37 | - | -
rxn10019: fatty-acid--CoA ligase (Iso-C16:1) | ATP + CoA + Fatty acid (Iso-C16:1) → PPi + AMP + Iso-C16:1 CoA | cytosol | 6.2.1.3 | - | -
rxn10020: fatty-acid--CoA ligase (anteiso-C17:1) | ATP + CoA + Fatty acid (Anteiso-C17:1) → PPi + AMP + Anteiso-C17:1 CoA | cytosol | 6.2.1.3 | - | -
rxn10021: fatty-acid--CoA ligase (Iso-C17:1) | ATP + CoA + Fatty acid (Iso-C17:1) → PPi + AMP + Iso-C17:1 CoA | cytosol | 6.2.1.3 | - | -
rxn10054: dCMP deaminase (CMP) | H2O + CMP + H+ → NH3 + UMP | cytosol | 3.5.4.12 | - | -
rxn10056: NAD kinase (GTP) | NAD + GTP → NADP + GDP | cytosol | 2.7.1.23 | - | -
rxn10058: NAD kinase (dGTP) | NAD + dGTP → NADP + dGDP | cytosol | 2.7.1.23 | - | -
rxn10060: NAD kinase (dTTP) | NAD + TTP → NADP + dTDP | cytosol | 2.7.1.23 | - | -
rxn10107: Phosphatidylglycerol phosphate phosphatase (Ecoli) | H2O + Phosphatidylglycerophosphate → Phosphate + H+ + Phospatidylglycerol (Ecoli) | cytosol | 3.1.3.27 | - | -
rxn10192: CDP-glycerol:poly(glycerophosphate) glycerophosphotransferase | 45 CDPglycerol + N-Acetyl-beta-D-mannosaminyl-1,4-N-acetyl-D- glucosaminyldiphosphoundecaprenol → 45 CMP + Prenol-45n teichoic acid | cytosol | 2.7.8.12 | - | -
rxn10193: Poly(glycerol-phosphate) alpha-glucosyltransferase | 45 UDP-glucose + Prenol-45n teichoic acid → 45 UDP + Prenol-45n teichoic acid-glucose substituted | cytosol | 2.4.1.52 | - | -
rxn10194: Teichoic acid (unsubstituted) export | Prenol-45n teichoic acid + Peptidoglycan polymer (n-1 subunits) → Undecaprenylphosphate + glycerol teichoic acid (n=45), linked, unsubstituted | cytosol | 3.6.3.40 | - | -
rxn10289: palmitoyl-lipoteichoic acid synthesis (n=24), linked, unsubstituted | 24 CDPglycerol + Diglucosyl-1,2 dipalmitoylglycerol → 24 CMP + Palmitoyllipoteichoic acid (n=24), linked, unsubstituted | cytosol | 2.7.8.12 | - | -
rxn10298: palmitoyl-lipoteichoic acid synthesis (n=24), linked, glucose substituted | 24 UDP-glucose + Palmitoyllipoteichoic acid (n=24), linked, unsubstituted → 24 UDP + Palmitoyllipoteichoic acid (n=24), linked, glucose substituted | cytosol | 2.4.1.52 | - | -
rxn10290: myristoyl-lipoteichoic acid synthesis (n=24), linked, unsubstituted | 24 CDPglycerol + Diglucosyl-1,2 dimyristoylglycerol → 24 CMP + Myristoyllipoteichoic acid (n=24), linked, unsubstituted | cytosol | 2.7.8.12 | - | -
rxn10299: myristoyl-lipoteichoic acid synthesis (n=24), linked, glucose substituted | 24 UDP-glucose + Myristoyllipoteichoic acid (n=24), linked, unsubstituted → 24 UDP + Myristoyllipoteichoic acid (n=24), linked, glucose substituted | cytosol | 2.4.1.52 | - | -
rxn10291: stearoyl-lipoteichoic acid synthesis (n=24), linked, unsubstituted | 24 CDPglycerol + Diglucosyl-1,2 distearoylglycerol → 24 CMP + Stearoyllipoteichoic acid (n=24), linked, unsubstituted | cytosol | 2.7.8.12 | - | -
rxn10300: stearoyl-lipoteichoic acid synthesis (n=24), linked, glucose substituted | 24 UDP-glucose + Stearoyllipoteichoic acid (n=24), linked, unsubstituted → 24 UDP + Stearoyllipoteichoic acid (n=24), linked, glucose substituted | cytosol | 2.4.1.52 | - | -
rxn10292: isoheptadecanoyl-lipoteichoic acid synthesis (n=24), linked, unsubstituted | 24 CDPglycerol + Diglucosyl-1,2 diisoheptadecanoylglycerol → 24 CMP + Isoheptadecanoyllipoteichoic acid (n=24), linked, unsubstituted | cytosol | 2.7.8.12 | - | -
rxn10301: isoheptadecanoyl-lipoteichoic acid synthesis (n=24), linked, glucose substituted | 24 UDP-glucose + Isoheptadecanoyllipoteichoic acid (n=24), linked, unsubstituted → 24 UDP + Isoheptadecanoyllipoteichoic acid (n=24), linked, glucose substituted | cytosol | 2.4.1.52 | - | -
rxn10293: anteisoheptadecanoyl-lipoteichoic acid synthesis (n=24), linked, unsubstituted | 24 CDPglycerol + Diglucosyl-1,2 dianteisoheptadecanoylglycerol → 24 CMP + Anteisoheptadecanoyllipoteichoic acid (n=24), linked, unsubstituted | cytosol | 2.7.8.12 | - | -
rxn10302: anteisoheptadecanoyl-lipoteichoic acid synthesis (n=24), linked, glucose substituted | 24 UDP-glucose + Anteisoheptadecanoyllipoteichoic acid (n=24), linked, unsubstituted → 24 UDP + Anteisoheptadecanoyllipoteichoic acid (n=24), linked, glucose substituted | cytosol | 2.4.1.52 | - | -
rxn10294: isotetradecanoyl-lipoteichoic acid synthesis (n=24), linked, unsubstituted | 24 CDPglycerol + Diglucosyl-1,2 diisotetradecanoylglycerol → 24 CMP + Isotetradecanoyllipoteichoic acid (n=24), linked, unsubstituted | cytosol | 2.7.8.12 | - | -
rxn10303: isotetradecanoyl-lipoteichoic acid synthesis (n=24), linked, glucose substituted | 24 UDP-glucose + Isotetradecanoyllipoteichoic acid (n=24), linked, unsubstituted → 24 UDP + Isotetradecanoyllipoteichoic acid (n=24), linked, glucose substituted | cytosol | 2.4.1.52 | - | -
rxn10295: isopentadecanoyl-lipoteichoic acid synthesis (n=24), linked, unsubstituted | 24 CDPglycerol + Diglucosyl-1,2 diisopentadecanoylglycerol → 24 CMP + Isopentadecanoyllipoteichoic acid (n=24), linked, unsubstituted | cytosol | 2.7.8.12 | - | -
rxn10304: isopentadecanoyl-lipoteichoic acid synthesis (n=24), linked, glucose substituted | 24 UDP-glucose + Isopentadecanoyllipoteichoic acid (n=24), linked, unsubstituted → 24 UDP + Isopentadecanoyllipoteichoic acid (n=24), linked, glucose substituted | cytosol | 2.4.1.52 | - | -
rxn10296: anteisopentadecanoyl-lipoteichoic acid synthesis (n=24), linked, unsubstituted | 24 CDPglycerol + Diglucosyl-1,2 dianteisopentadecanoylglycerol → 24 CMP + Anteisopentadecanoyllipoteichoic acid (n=24), linked, unsubstituted | cytosol | 2.7.8.12 | - | -
rxn10305: anteisopentadecanoyl-lipoteichoic acid synthesis (n=24), linked, glucose substituted | 24 UDP-glucose + Anteisopentadecanoyllipoteichoic acid (n=24), linked, unsubstituted → 24 UDP + Anteisopentadecanoyllipoteichoic acid (n=24), linked, glucose substituted | cytosol | 2.4.1.52 | - | -
rxn10297: isohexadecanoyl-lipoteichoic acid synthesis (n=24), linked, unsubstituted | 24 CDPglycerol + Diglucosyl-1,2 diisohexadecanoylglycerol → 24 CMP + Isohexadecanoyllipoteichoic acid (n=24), linked, unsubstituted | cytosol | 2.7.8.12 | - | -
rxn10306: isohexadecanoyl-lipoteichoic acid synthesis (n=24), linked, glucose substituted | 24 UDP-glucose + Isohexadecanoyllipoteichoic acid (n=24), linked, unsubstituted → 24 UDP + Isohexadecanoyllipoteichoic acid (n=24), linked, glucose substituted | cytosol | 2.4.1.52 | - | -
rxn10404: fatty-acid--CoA ligase (Iso-C14:0) | ATP + CoA + H+ + fa1 → PPi + AMP + Iso-C14:0 CoA | cytosol | 6.2.1.3 | - | -
rxn10405: fatty-acid--CoA ligase (anteiso-C15:0) | ATP + CoA + H+ + fa4 → PPi + AMP + Anteiso-C15:0 CoA | cytosol | 6.2.1.3 | - | -
rxn10406: fatty-acid--CoA ligase (Iso-C15:0) | ATP + CoA + H+ + fa3 → PPi + AMP + Iso-C15:0 CoA | cytosol | 6.2.1.3 | - | -
rxn10407: fatty-acid--CoA ligase (Iso-C16:0) | ATP + CoA + H+ + fa6 → PPi + AMP + Iso-C16:0 CoA | cytosol | 6.2.1.3 | - | -
rxn10408: fatty-acid--CoA ligase (anteiso-C17:0) | ATP + CoA + H+ + fa12 → PPi + AMP + Anteiso-C17:0 CoA | cytosol | 6.2.1.3 | - | -
rxn10409: fatty-acid--CoA ligase (Iso-C17:0) | ATP + CoA + H+ + fa11 → PPi + AMP + Iso-C17:0 CoA | cytosol | 6.2.1.3 | - | -
rxn10790: Ferrochelatase | Protoporphyrin + Iron(II) mycobactin T ⇌ Heme + 2 H+ + mycobactin T | cytosol | - | - | -
rxn12218: ferrochelatase | Fe2+ + Protoporphyrin ⇌ Heme + 2 H+ | cytosol | - | - | -
rxn10798: Mycobactin Fe transfer | Iron(II) mycobactin T ⇌ Fe2+ + mycobactin T | cytosol | - | - | -
rxn11213: 3-dehydroquinate dehydratase | 5-Dehydroquinate → H2O + 5-Dehydroshikimate | cytosol | - | - | -
rxn01741: Shikimate:NADP+ 5-oxidoreductase | NADPH + H+ + 5-Dehydroshikimate → NADP + Shikimate | cytosol | 1.1.1.25 | - | -
rxn11548: S-Adenosyl-L-methionine:tRNA (guanine-N1-)-methyltransferase | S-Adenosyl-L-methionine + tRNA guanine → S-Adenosyl-homocysteine + H+ + tRNA containing N1-methylguanine | cytosol | 2.1.1.31 | - | -
rxn11550: S-Adenosyl-L-methionine:tRNA (guanine-N7-)-methyltransferase | S-Adenosyl-L-methionine + tRNA guanine → S-Adenosyl-homocysteine + tRNA containing N7-methylguanine | cytosol | 2.1.1.33 | - | -
rxn11599 | H2O + Penicillin G → H+ + Benzylpenicilloic acid | cytosol | 3.5.2.6 | - | -
rxn12778: adenine phosphoribosyltransferase | PPi + AICAR ⇌ PRPP + C04051 | cytosol | 2.4.2.7 | - | -
rxn13420: 3-Hydroxybutyryl-CoA-hydratase | H2O + Crotonyl-CoA ⇌ 3-Hydroxybutyryl-CoA | cytosol | - | - | -
rxn13421: 3-Hydroxybutyryl-CoA-reductase | NAD + 3-Hydroxybutyryl-CoA ⇌ NADH + H+ + Acetoacetyl-CoA | cytosol | - | - | -
rxn13728: NADH dehydrogenase (methylmenaquinone7 & no proton) | NADH + H+ + methylmenaquinone 7 → NAD + methymenaquinol 7 | cytosol | 1.6.99.3 | - | -
rxn13741: proline oxidase | L-Proline + Ubiquinone-8 → H+ + 1-Pyrroline-5-carboxylate + Ubiquinol-8 | cytosol | 1.5.1.2 | - | -
rxn13906: Spermidine dehydrogenase | 4-Aminobutanal + 1,3-Propanediamine + FADH2 → H2O + FAD + Spermidine | cytosol | - | - | -
rxn13936: Peptidoglycan subunit synthesis | 2 Undecaprenyl-diphospho-N-acetylmuramoyl--N-acetylglucosamine-L-ala-D-glu-meso-2-6-diaminopimeloyl-D-ala-D-ala → 2 H+ + 2 Bactoprenyl diphosphate + two linked disacharide pentapeptide murein units (uncrosslinked, middle of chain) | cytosol | - | - | -
rxn14093: ATP:N-acetyl-D-hexosamine 1-phosphotransferase | ATP + N-Acetyl-D-hexosamine ⇌ ADP + N-Acetyl-alpha-D-hexosamine 1-phosphate | cytosol | 2.7.1.162 | - | -
rxn14132: [enzyme]-S-sulfanylcysteine:tRNA-uridine sulfurtransferase(ATP-hydrolysing) | ATP + tRNA uridine + C15812 ⇌ PPi + AMP + C15811 + tRNA containing s2U | cytosol | 2.8.1.4 | - | -
rxn14302: 3-sulfolactate:NAD+ oxidoreductase | NADH + H+ + 3-Sulfopyruvate ⇌ NAD + 3-Sulfolactate | cytosol | 1.1.1.272 | - | -
rxn06181: ATP:[protein]-L-tyrosine O-phosphotransferase (receptor-type) | ATP + Protein tyrosine → ADP + Protein tyrosine phosphate | cytosol | 2.7.10.1, 2.7.10.2, 2.7.12.1, 2.7.12.2 | - | -
rxn06182: Protein-tyrosine-phosphate phosphohydrolase | H2O + Protein tyrosine phosphate → Phosphate + H+ + Protein tyrosine | cytosol | 3.1.3.48 | - | -
rxn08294: diacylglycerol kinase (n-C12:0) | ATP + 1,2-Diacyl-sn-glycerol didodecanoyl → ADP + 1,2-didodecanoyl-sn-glycerol 3-phosphate | cytosol | 2.7.1.107 | - | -
rxn09062: Phosphatidate phosphatase (n-C12:0) | H2O + 1,2-didodecanoyl-sn-glycerol 3-phosphate → Phosphate + H+ + 1,2-Diacyl-sn-glycerol didodecanoyl | cytosol | 3.1.3.4 | - | -
rxn08295: diacylglycerol kinase (n-C14:0) | ATP + 1,2-Diacyl-sn-glycerol ditetradecanoyl → ADP + 1,2-ditetradecanoyl-sn-glycerol 3-phosphate | cytosol | 2.7.1.107 | - | -
rxn09063: Phosphatidate phosphatase (n-C14:0) | H2O + 1,2-ditetradecanoyl-sn-glycerol 3-phosphate → Phosphate + H+ + 1,2-Diacyl-sn-glycerol ditetradecanoyl | cytosol | 3.1.3.4 | - | -
rxn08296: diacylglycerol kinase (n-C14:1) | ATP + 1,2-Diacyl-sn-glycerol ditetradec-7-enoyl → ADP + 1,2-ditetradec-7-enoyl-sn-glycerol 3-phosphate | cytosol | 2.7.1.107 | - | -
rxn09064: Phosphatidate phosphatase (n-C14:1) | H2O + 1,2-ditetradec-7-enoyl-sn-glycerol 3-phosphate → Phosphate + H+ + 1,2-Diacyl-sn-glycerol ditetradec-7-enoyl | cytosol | 3.1.3.4 | - | -
rxn08297: diacylglycerol kinase (n-C16:0) | ATP + 1,2-Diacyl-sn-glycerol dihexadecanoyl → ADP + 1,2-dihexadecanoyl-sn-glycerol 3-phosphate | cytosol | 2.7.1.107 | - | -
rxn09065: Phosphatidate phosphatase (n-C16:0) | H2O + 1,2-dihexadecanoyl-sn-glycerol 3-phosphate → Phosphate + H+ + 1,2-Diacyl-sn-glycerol dihexadecanoyl | cytosol | 3.1.3.4 | - | -
rxn08298: diacylglycerol kinase (n-C16:1) | ATP + 1,2-Diacyl-sn-glycerol dihexadec-9-enoyl → ADP + 1,2-dihexadec-9-enoyl-sn-glycerol 3-phosphate | cytosol | 2.7.1.107 | - | -
rxn09066: Phosphatidate phosphatase (n-C16:1) | H2O + 1,2-dihexadec-9-enoyl-sn-glycerol 3-phosphate → Phosphate + H+ + 1,2-Diacyl-sn-glycerol dihexadec-9-enoyl | cytosol | 3.1.3.4 | - | -
rxn08299: diacylglycerol kinase (n-C18:0) | ATP + 1,2-Diacyl-sn-glycerol dioctadecanoyl → ADP + 1,2-dioctadecanoyl-sn-glycerol 3-phosphate | cytosol | 2.7.1.107 | - | -
rxn09067: Phosphatidate phosphatase (n-C18:0) | H2O + 1,2-dioctadecanoyl-sn-glycerol 3-phosphate → Phosphate + H+ + 1,2-Diacyl-sn-glycerol dioctadecanoyl | cytosol | 3.1.3.4 | - | -
rxn08300: diacylglycerol kinase (n-C18:1) | ATP + 1,2-Diacyl-sn-glycerol dioctadec-11-enoyl → ADP + 1,2-dioctadec-11-enoyl-sn-glycerol 3-phosphate | cytosol | 2.7.1.107 | - | -
rxn09068: Phosphatidate phosphatase (n-C18:1) | H2O + 1,2-dioctadec-11-enoyl-sn-glycerol 3-phosphate → Phosphate + H+ + 1,2-Diacyl-sn-glycerol dioctadec-11-enoyl | cytosol | 3.1.3.4 | - | -
rxn10238: isoheptadecanoyl-phosphatidic acid phosphatase | H2O + 1,2-diisoheptadecanoyl-sn-glycerol 3-phosphate → Phosphate + H+ + 1,2-Diisoheptadecanoyl-sn-glycerol | cytosol | 3.1.3.4 | - | -
rxn10253: isoheptadecanoyl-Diacylglycerol kinase | ATP + 1,2-Diisoheptadecanoyl-sn-glycerol → ADP + 1,2-diisoheptadecanoyl-sn-glycerol 3-phosphate | cytosol | 2.7.1.107 | - | -
rxn10239: anteisoheptadecanoyl-phosphatidic acid phosphatase | H2O + 1,2-dianteisoheptadecanoyl-sn-glycerol 3-phosphate → Phosphate + H+ + 1,2-Dianteisoheptadecanoyl-sn-glycerol | cytosol | 3.1.3.4 | - | -
rxn10254: anteisoheptadecanoyl-Diacylglycerol kinase | ATP + 1,2-Dianteisoheptadecanoyl-sn-glycerol → ADP + 1,2-dianteisoheptadecanoyl-sn-glycerol 3-phosphate | cytosol | 2.7.1.107 | - | -
rxn10240: isotetradecanoyl-phosphatidic acid phosphatase | H2O + 1,2-diisotetradecanoyl-sn-glycerol 3-phosphate → Phosphate + H+ + 1,2-Diisotetradecanoyl-sn-glycerol | cytosol | 3.1.3.4 | - | -
rxn10255: isotetradecanoyl-Diacylglycerol kinase | ATP + 1,2-Diisotetradecanoyl-sn-glycerol → ADP + 1,2-diisotetradecanoyl-sn-glycerol 3-phosphate | cytosol | 2.7.1.107 | - | -
rxn10241: isopentadecanoyl-phosphatidic acid phosphatase | H2O + 1,2-diisopentadecanoyl-sn-glycerol 3-phosphate → Phosphate + H+ + 1,2-Diisopentadecanoyl-sn-glycerol | cytosol | 3.1.3.4 | - | -
rxn10256: isopentadecanoyl-Diacylglycerol kinase | ATP + 1,2-Diisopentadecanoyl-sn-glycerol → ADP + 1,2-diisopentadecanoyl-sn-glycerol 3-phosphate | cytosol | 2.7.1.107 | - | -
rxn10242: anteisopentadecanoyl-phosphatidic acid phosphatase | H2O + 1,2-dianteisopentadecanoyl-sn-glycerol 3-phosphate → Phosphate + H+ + 1,2-Dianteisopentadecanoyl-sn-glycerol | cytosol | 3.1.3.4 | - | -
rxn10257: anteisopentadecanoyl-Diacylglycerol kinase | ATP + 1,2-Dianteisopentadecanoyl-sn-glycerol → ADP + 1,2-dianteisopentadecanoyl-sn-glycerol 3-phosphate | cytosol | 2.7.1.107 | - | -
rxn10243: isohexadecanoyl-phosphatidic acid phosphatase | H2O + 1,2-diisohexadecanoyl-sn-glycerol 3-phosphate → Phosphate + H+ + 1,2-Diisohexadecanoyl-sn-glycerol | cytosol | 3.1.3.4 | - | -
rxn10258: isohexadecanoyl-Diacylglycerol kinase | ATP + 1,2-Diisohexadecanoyl-sn-glycerol → ADP + 1,2-diisohexadecanoyl-sn-glycerol 3-phosphate | cytosol | 2.7.1.107 | - | -
rxn10563: indolepyruvate ferredoxin oxidoreductase (hydroxyphenylpyvurate) | CoA + p-hydroxyphenylpyruvate + 2 ferredoxin (oxidized) 2[4Fe-4S] ⇌ CO2 + H+ + 4-Hydroxyphenylacetyl-CoA + 2 ferredoxin (reduced) 2[4Fe-4S] | cytosol | - | - | -
rxn13768: Ech Hydrogenase | ferredoxin (reduced) 2[4Fe-4S] ⇌ ferredoxin (oxidized) 2[4Fe-4S] | cytosol | - | - | -